Vitamins and Cofactor Biosynthesis in Anaerostipes caccae DSM 14662
Subsystem of EMBL GEMs Anaerostipes caccae DSM 14662, a genome-scale metabolic model of Anaerostipes caccae DSM 14662. It holds 3 reactions and 3 genes.
The model file names no subsystems; reactions are grouped by the subsystem or pathway that their identifiers have in BiGG, VMH, KEGG or MetaCyc, so a group may be only a fragment of its pathway.

1. Acyl Carrier Protein Synthase, EC 3.6.1.-
   CoA + H2O => 2 H+ + Pantetheine 4'-phosphate + Adenosine 3',5'-bisphosphate  (cytosol)
   Genes: WP_006566157.1

2. 2C-methyl-D-erythritol 2,4 cyclodiphosphate dehydratase
   2-C-methyl-D-erythritol 2,4-cyclodiphosphate + H+ + Ferredoxin (reduced form 4:2) => 1-hydroxy-2-methyl-2-(E)-butenyl 4-diphosphate + H2O + Ferredoxin (oxidized form 4:2)  (cytosol)
   Genes: WP_006566981.1

3. Phosphopantothenate-cysteine ligase, EC 6.3.2.5
   D-4'-Phosphopantothenate + CTP + L-Cysteine => N-((R)-4-Phosphopantothenoyl)-L-cysteine + CDP + H+ + Phosphate  (cytosol)
   Genes: WP_006568423.1